One subsystem of Nostoc_sp__PCC_7120_net_KBase_model (jackmeersman/ComputationalBiologyResearch), a genome-scale metabolic model of Nostoc sp. PCC 7120 = FACHB-418: 6 reactions and 9 genes.
The model file names no subsystems; reactions are grouped by the subsystem or pathway that their identifiers have in BiGG, VMH, KEGG or MetaCyc, so a group may be only a fragment of its pathway.

reaction | equation | compartment | EC | gene rule | PMID
N-Acetyl-beta-alanine amidohydrolase | H2O + N-Acetyl-beta-alanine ⇌ Acetate + beta-Alanine | cytosol_0 | 3.5.1.21 | kb|g.74.peg.425 | -
3 aminopropanal NAD oxidoreductase | NADH + 2 H+ + beta-Alanine ⇌ H2O + NAD + 3-Aminopropanal | cytosol_0 | 1.2.1.-, 1.2.1.19, 1.2.1.3 | kb|g.74.peg.3957 or kb|g.74.peg.5332 | -
Pantoate beta alanine ligase AMP forming | ATP + beta-Alanine + Pantoate → PPi + AMP + 2 H+ + PAN | cytosol_0 | 6.3.2.1 | kb|g.74.peg.2400 | -
3-Hydroxypropionyl-CoA hydro-lyase | 3-Hydroxypropanoyl-CoA ⇌ H2O + Acrylyl-CoA | cytosol_0 | 4.2.1.116, 4.2.1.17 | kb|g.74.peg.4004 | -
beta alanyl CoA ammonia lyase acryloyl CoA forming | beta-Alanyl-CoA ⇌ NH3 + Acrylyl-CoA | cytosol_0 | 4.3.1.6 | kb|g.74.peg.153 or kb|g.74.peg.3913 | -
L aspartate 1 carboxy lyase beta alanine forming | L-Aspartate + H+ → CO2 + beta-Alanine | cytosol_0 | 4.1.1.11, 4.1.1.15 | ((kb|g.74.peg.3807)) or ((kb|g.74.peg.5124)) | -

Subsystem: beta-Alanine metabolism